Glycine cleavage system (GCS) in Homo sapiens
Subsystem of S1SBMLmodel (Benjamin-Reyes-S/MitoCore-curation-workflow), a genome-scale metabolic model of Homo sapiens. It holds 8 reactions and 4 genes.

1. GCCam Glycine + Lipoylprotein --> S-Aminomethyldihydrolipoylprotein + CO2 (GCCam_GPRSPLIT_1_TG_forward), EC 1.4.4.2
   H [mitochondrion] + Glycine [mitochondrion] + Lipoylprotein [mitochondrion] + 0.948906 prot_pool pseudometabolite for unmeasured proteins [autoPACMEN] => CO2 [mitochondrion] + S-Aminomethyldihydrolipoylprotein [mitochondrion] + arm reaction metabolite for splitting of GCCam forward [sMOMENT]
   Genes: GLDC

2. GCCam Glycine + Lipoylprotein --> S-Aminomethyldihydrolipoylprotein + CO2 (GCCam_GPRSPLIT_1_TG_reverse), EC 1.4.4.2
   CO2 [mitochondrion] + S-Aminomethyldihydrolipoylprotein [mitochondrion] + 0.948906 prot_pool pseudometabolite for unmeasured proteins [autoPACMEN] => H [mitochondrion] + Glycine [mitochondrion] + Lipoylprotein [mitochondrion] + arm reaction metabolite for splitting of GCCam [sMOMENT]
   Genes: GLDC

3. GCCam Glycine + Lipoylprotein --> S-Aminomethyldihydrolipoylprotein + CO2 (GCCam_GPRSPLIT_2_TG_forward), EC 1.4.4.2
   H [mitochondrion] + Glycine [mitochondrion] + Lipoylprotein [mitochondrion] + 0.00841751 Pseudo-metabolite of protein ENSG00000140905 [sMOMENT] + 0.00841751 Pseudo-metabolite of protein ENSG00000145020 [sMOMENT] + 0.52888 prot_pool pseudometabolite for unmeasured proteins [autoPACMEN] => CO2 [mitochondrion] + S-Aminomethyldihydrolipoylprotein [mitochondrion] + arm reaction metabolite for splitting of GCCam forward [sMOMENT]
   Genes: GCSH and AMT

4. GCCam Glycine + Lipoylprotein --> S-Aminomethyldihydrolipoylprotein + CO2 (GCCam_GPRSPLIT_2_TG_reverse), EC 1.4.4.2
   CO2 [mitochondrion] + S-Aminomethyldihydrolipoylprotein [mitochondrion] + 0.00841751 Pseudo-metabolite of protein ENSG00000140905 [sMOMENT] + 0.00841751 Pseudo-metabolite of protein ENSG00000145020 [sMOMENT] + 0.52888 prot_pool pseudometabolite for unmeasured proteins [autoPACMEN] => H [mitochondrion] + Glycine [mitochondrion] + Lipoylprotein [mitochondrion] + arm reaction metabolite for splitting of GCCam [sMOMENT]
   Genes: GCSH and AMT

5. GCCcm Dihydrolipoylprotein + NAD+ --> Lipoylprotein + NADH + H+ (GCCcm_GPRSPLIT_1_TG_reverse), EC 1.8.1.4
   H [mitochondrion] + NADH [mitochondrion] + Lipoylprotein [mitochondrion] + 5.35217e-07 Pseudo-metabolite of protein ENSG00000091140 [sMOMENT] + 2.89965e-05 prot_pool pseudometabolite for unmeasured proteins [autoPACMEN] => NAD [mitochondrion] + Dihydrolipoylprotein [mitochondrion]
   Genes: DLD

6. GCCbim S-Aminomethyldihydrolipoylprotein + Tetrahydrofolate --> Dihydrolipoylprotein + 5,10-Methylenetetrahydrofolate + Ammonia (GCCbim_GPRSPLIT_1_TG_reverse), EC 2.1.2.10
   Ammonia [mitochondrion] + 5,10-Methylenetetrahydrofolate [mitochondrion] + Dihydrolipoylprotein [mitochondrion] + 1.69377e-05 Pseudo-metabolite of protein ENSG00000145020 [sMOMENT] + 0.000744343 prot_pool pseudometabolite for unmeasured proteins [autoPACMEN] => Tetrahydrofolate [mitochondrion] + S-Aminomethyldihydrolipoylprotein [mitochondrion]
   Genes: AMT

7. GCCbim S-Aminomethyldihydrolipoylprotein + Tetrahydrofolate --> Dihydrolipoylprotein + 5,10-Methylenetetrahydrofolate + Ammonia (GCCbim_GPRSPLIT_1_TG_forward), EC 2.1.2.10
   Tetrahydrofolate [mitochondrion] + S-Aminomethyldihydrolipoylprotein [mitochondrion] + 1.69377e-05 Pseudo-metabolite of protein ENSG00000145020 [sMOMENT] + 0.000744343 prot_pool pseudometabolite for unmeasured proteins [autoPACMEN] => Ammonia [mitochondrion] + 5,10-Methylenetetrahydrofolate [mitochondrion] + Dihydrolipoylprotein [mitochondrion]
   Genes: AMT

8. GCCcm Dihydrolipoylprotein + NAD+ --> Lipoylprotein + NADH + H+ (GCCcm_GPRSPLIT_1_TG_forward), EC 1.8.1.4
   NAD [mitochondrion] + Dihydrolipoylprotein [mitochondrion] + 5.35217e-07 Pseudo-metabolite of protein ENSG00000091140 [sMOMENT] + 2.89965e-05 prot_pool pseudometabolite for unmeasured proteins [autoPACMEN] => H [mitochondrion] + NADH [mitochondrion] + Lipoylprotein [mitochondrion]
   Genes: DLD